P3_G12 (Mvgnu/glyclact): Redox Metabolism
Organism: an organism or community that the file does not name
11 reactions and 13 genes.
The model file names no subsystems; reactions are grouped by the subsystem or pathway that their identifiers have in BiGG, VMH, KEGG or MetaCyc, so a group may be only a fragment of its pathway.

reaction | equation | compartment | EC | gene rule | PMID
Aldehyde dehydrogenase  formaldehyde  NAD | Formaldehyde + H2O + Nicotinamide adenine dinucleotide => Formate + 2 H+ + Nicotinamide adenine dinucleotide - reduced | cytosol | 1.2.1.46 | LHLLFIHP_00434 or LHLLFIHP_00469 or LHLLFIHP_02216 or LHLLFIHP_03227 or LHLLFIHP_03336 | -
BMNMSHS | Bimane + Mycothiol (reduced) => Bimane conjugated mycothiol (mtb) + 2 H+ | cytosol | - | - | -
Cys-1D-myo-inositol 2-deoxy-D-glucopyranoside synthase | ATP + L-Cysteine + 1D-myo-inositol 2-deoxy-D-glucopyranoside => AMP + Cys-1D-myo-inositol 2-deoxy-D-glucopyranoside + 2 H+ + Diphosphate | cytosol | - | LHLLFIHP_01503 | -
CYTBD2 | 2 H+ [cytosol] + Menaquinol 8 [cytosol] + 0.5 O2 [cytosol] => H2O [cytosol] + 2 H+ [extracellular space] + Menaquinone 8 [cytosol] | several | - | LHLLFIHP_01732 and LHLLFIHP_01733 and LHLLFIHP_01734 | -
FETRANS | Iron(II) mycobactin T <=> Fe2+ + Mycobactin T | cytosol | - | - | -
MYCTR | 2 Mycothiol (reduced) + Nicotinamide adenine dinucleotide phosphate <=> H+ + Mycothiol (oxidized - dimer) + Nicotinamide adenine dinucleotide phosphate - reduced | cytosol | - | LHLLFIHP_01423 | -
MYCTR2 | Oxidized glutathione + 2 Mycothiol (reduced) => 2 Reduced glutathione + Mycothiol (oxidized - dimer) | cytosol | - | LHLLFIHP_01423 | -
Nitronate Monooxygenase | Ethanolamine + Reduced FMN + O2 => Acetaldehyde + FMN C17H19N4O9P + Nitrite + 6 H+ | cytosol | - | LHLLFIHP_00191 | -
MNXR84814 | 6 Reduced ferredoxin + 8 H+ + Sulfite => 6 Oxidized ferredoxin + 3 H2O + Hydrogen sulfide | cytosol | - | LHLLFIHP_01917 | -
CMCBTFL | Carboxymycobactin T (R=8 carbon, final carbon is carboxyl group) [cytosol] + Iron (Fe3+) [extracellular space] => Iron(III) chelated carboxymycobactin T (R=8 carbon, final carbon is carboxyl group) [cytosol] | several | - | LHLLFIHP_00948 | -
CMCBTFU | Iron(III) chelated carboxymycobactin T (R=8 carbon, final carbon is carboxyl group) => Carboxymycobactin T (R=8 carbon, final carbon is carboxyl group) + Iron (Fe3+) + H+ | cytosol | - | LHLLFIHP_00948 | -

Genes: LHLLFIHP_00434, LHLLFIHP_00469, LHLLFIHP_02216, LHLLFIHP_03227, LHLLFIHP_03336, LHLLFIHP_01503, LHLLFIHP_00948, LHLLFIHP_01732, LHLLFIHP_01733, LHLLFIHP_01734, LHLLFIHP_01423, LHLLFIHP_00191, LHLLFIHP_01917